Urea cycle in Lachnoclostridium nov ERR2230132
Subsystem of AGORA2 Lachnoclostridium nov ERR2230132, a genome-scale metabolic model of Lachnoclostridium nov ERR2230132, version 2.01. It holds 7 reactions and 11 genes.
Reactions are grouped by the subsystem they have in other AGORA2 strains.

1. N-acetylglutamate synthase, EC 2.3.1.1
   Acetyl-CoA + L-glutamate → N-acetyl-L-glutamate(2-) + Coenzyme A + proton  (cytoplasm)
   Genes: ERR2230132.contigs.RAST.CDS.2291

2. Acetylornithine deacetylase, reversible, EC 3.5.1.14, 3.5.1.16
   N(2)-acetyl-L-ornithine + Water ⇌ Acetate + Ornithine  (cytoplasm)
   Genes: ERR2230132.contigs.RAST.CDS.189 or ERR2230132.contigs.RAST.CDS.1836 or ERR2230132.contigs.RAST.CDS.1815 or ERR2230132.contigs.RAST.CDS.1813 or ERR2230132.contigs.RAST.CDS.3913

3. ornithine carbamoyltransferase, EC 2.1.3.3
   Carbamoyl phosphate + Ornithine ⇌ L-citrulline + proton + hydrogenphosphate  (cytoplasm)
   Genes: ERR2230132.contigs.RAST.CDS.2908 or ERR2230132.contigs.RAST.CDS.3912

4. Ornithine Decarboxylase, EC 4.1.1.17
   proton + Ornithine → Carbon dioxide + Putrescine  (cytoplasm)
   Genes: ERR2230132.contigs.RAST.CDS.799

5. Spermidine Synthase, EC 2.5.1.16
   S-Adenosylmethioninamine + Putrescine → 5-Methylthioadenosine + proton + Spermidine  (cytoplasm)
   Genes: ERR2230132.contigs.RAST.CDS.1739

6. N-acetyl-g-glutamyl-phosphate reductase, EC 1.2.1.38
   2-acetamido-5-oxopentanoate + Nicotinamide adenine dinucleotide phosphate + hydrogenphosphate ⇌ N-acetyl-L-gamma-glutamyl phosphate(3-) + proton + Nicotinamide adenine dinucleotide phosphate - reduced  (cytoplasm)
   Genes: ERR2230132.contigs.RAST.CDS.2289

7. L-Glutamate 5-Semialdehyde Dehydratase (Spontaneous)
   L-Glutamate 5-semialdehyde → 1-Pyrroline-5-carboxylate + Water + proton  (cytoplasm)

Genes: ERR2230132.contigs.RAST.CDS.2291, ERR2230132.contigs.RAST.CDS.189, ERR2230132.contigs.RAST.CDS.1836, ERR2230132.contigs.RAST.CDS.1815, ERR2230132.contigs.RAST.CDS.1813, ERR2230132.contigs.RAST.CDS.3913, ERR2230132.contigs.RAST.CDS.2289, ERR2230132.contigs.RAST.CDS.2908, ERR2230132.contigs.RAST.CDS.3912, ERR2230132.contigs.RAST.CDS.799, ERR2230132.contigs.RAST.CDS.1739